Purine synthesis in Ruminococcus flavefaciens FD-1
Subsystem of AGORA 1.03 Ruminococcus flavefaciens FD-1, a genome-scale metabolic model of Ruminococcus flavefaciens FD-1. It holds 11 reactions and 11 genes.

1. adenylsuccinate lyase, EC 4.3.2.2
   N6-(1,2-Dicarboxyethyl)-AMP ⇌ AMP + Fumarate  (cytosol)
   Genes: 641112.4.peg.1724

2. adenylosuccinate lyase, EC 4.3.2.2
   (S)-2-[5-Amino-1-(5-phospho-D-ribosyl)imidazole-4-carboxamido]succinate ⇌ 5-Amino-1-(5-Phospho-D-ribosyl)imidazole-4-carboxamide + Fumarate  (cytosol)
   Genes: 641112.4.peg.1724

3. Phosphoribosylaminoimidazolecarboxamide Formyltransferase, EC 2.1.2.3
   10-Formyltetrahydrofolate + 5-Amino-1-(5-Phospho-D-ribosyl)imidazole-4-carboxamide ⇌ 5-Formamido-1-(5-phospho-D-ribosyl)imidazole-4-carboxamide + 5,6,7,8-Tetrahydrofolate  (cytosol)
   Genes: 641112.4.peg.901

4. IMP Cyclohydrolase, EC 2.1.2.3, 3.5.4.10
   H2O + IMP ⇌ 5-Formamido-1-(5-phospho-D-ribosyl)imidazole-4-carboxamide  (cytosol)
   Genes: g.2724.peg.3331

5. Glutamine Phosphoribosyldiphosphate Amidotransferase, EC 2.4.2.14
   L-glutamine + H2O + 5-Phospho-alpha-D-ribose 1-diphosphate → L-glutamate(1-) + Diphosphate + 5-Phospho-beta-D-ribosylamine  (cytosol)
   Genes: 641112.4.peg.3114 or 641112.4.peg.891

6. phosphoribosylglycinamide synthetase
   ATP + Glycine + 5-Phospho-beta-D-ribosylamine → ADP + N1-(5-Phospho-D-ribosyl)glycinamide + H+ + phosphate  (cytosol)
   Genes: 641112.4.peg.1650

7. phosphoribosylglycinamide formyltransferase, irreversible
   10-Formyltetrahydrofolate + N1-(5-Phospho-D-ribosyl)glycinamide → N2-Formyl-N1-(5-phospho-D-ribosyl)glycinamide + H+ + 5,6,7,8-Tetrahydrofolate  (cytosol)
   Genes: 641112.4.peg.896

8. Phosphoribosylformylglycinamidine Synthase, EC 6.3.5.3
   ATP + N2-Formyl-N1-(5-phospho-D-ribosyl)glycinamide + L-glutamine + H2O → ADP + 2-(Formamido)-N1-(5-phospho-D-ribosyl)acetamidine + L-glutamate(1-) + H+ + phosphate  (cytosol)
   Genes: 641112.4.peg.1358

9. phosphoribosylaminoimidazole synthase, EC 6.3.3.1
   ATP + 2-(Formamido)-N1-(5-phospho-D-ribosyl)acetamidine → ADP + 5-amino-1-(5-phospho-D-ribosyl)imidazole + 2 H+ + phosphate  (cytosol)
   Genes: 641112.4.peg.892

10. Phosphoribosylaminoimidazole carboxylase
   5-amino-1-(5-phospho-D-ribosyl)imidazole + ATP + Bicarbonate → 5-amino-1-(5-phospho-D-ribosyl)imidazole-4-carboxylate + ADP + H+ + phosphate  (cytosol)
   Genes: 641112.4.peg.886

11. phosphoribosylaminoimidazolesuccinocarboxamide synthase, EC 6.3.2.6
   5-amino-1-(5-phospho-D-ribosyl)imidazole-4-carboxylate + L-aspartate(1-) + ATP → (S)-2-[5-Amino-1-(5-phospho-D-ribosyl)imidazole-4-carboxamido]succinate + ADP + H+ + phosphate  (cytosol)
   Genes: 641112.4.peg.890